One subsystem of KBase model GCF_001880325.1, a genome-scale metabolic model of Thermus brockianus: 3 reactions and 4 genes.
The model file names no subsystems; reactions are grouped by the subsystem or pathway that their identifiers have in BiGG, VMH, KEGG or MetaCyc, so a group may be only a fragment of its pathway.

reaction | equation | compartment | EC | gene rule | PMID
ATP:D-fructose-6-phosphate 1-phosphotransferase | ATP + D-fructose-6-phosphate ⇌ ADP + H+ + D-fructose-1,6-bisphosphate | cytosol | 2.7.1.11 | A0O31_RS05625 | -
D-Fructose-1,6-bisphosphate 1-phosphohydrolase | H2O + D-fructose-1,6-bisphosphate → Phosphate + D-fructose-6-phosphate | cytosol | 3.1.3.11 | A0O31_RS02525 or A0O31_RS00205 | -
D-fructose-1,6-bisphosphate D-glyceraldehyde-3-phosphate-lyase (glycerone-phosphate-forming) | D-fructose-1,6-bisphosphate ⇌ Glycerone-phosphate + Glyceraldehyde3-phosphate | cytosol | 4.1.2.13 | A0O31_RS06420 | -

Subsystem: Methane metabolism